# beta-Alanine metabolism - Escherichia coli O152:H28 SE11 (commensal)
KEGG pathway ecy00410
Organism: Escherichia coli O152:H28 SE11 (commensal) (Prokaryotes > Bacteria > Enterobacteria > Escherichia)
Genes are placed on KEGG's reference pathway by orthology. The organism may not use every step.
Class: Metabolism > Metabolism of other amino acids

Reactions
Propenoyl-CoA <=> 3-Hydroxypropionyl-CoA. 3-Hydroxypropionyl-CoA <=> Propenoyl-CoA + H2O (R03045, EC 4.2.1.17). Catalysed by enoyl-CoA hydratase: ECSE_1478; 3-hydroxyacyl-CoA dehydrogenase / enoyl-CoA hydratase / 3-hydroxybutyryl-CoA epimerase: ECSE_2650; 3-hydroxyacyl-CoA dehydrogenase / enoyl-CoA hydratase / 3-hydroxybutyryl-CoA epimerase / enoyl-CoA isomerase: ECSE_4132.
beta-Alanine <=> 3-Oxopropanoate. beta-Alanine + 2-Oxoglutarate <=> 3-Oxopropanoate + L-Glutamate (R00908, EC 2.6.1.19). Catalysed by 4-aminobutyrate aminotransferase: ECSE_1354; 4-aminobutyrate aminotransferase / (S)-3-amino-2-methylpropionate transaminase / 5-aminovalerate transaminase: ECSE_2915.
beta-Alanine => Pantothenate. ATP + (R)-Pantoate + beta-Alanine <=> AMP + Diphosphate + Pantothenate (R02473, EC 6.3.2.1). Catalysed by pantoate--beta-alanine ligase: ECSE_0133.
L-Aspartate => beta-Alanine. L-Aspartate <=> beta-Alanine + CO2 (R00489, EC 4.1.1.11, 4.1.1.15). Catalysed by aspartate 1-decarboxylase: ECSE_0131; glutamate decarboxylase: ECSE_1583, ECSE_3786.
5,6-Dihydrouracil <=> Uracil. 5,6-Dihydrouracil + NAD+ <=> Uracil + NADH + H+ (R00977, EC 1.3.1.1). Catalysed by dihydropyrimidine dehydrogenase (NAD+) subunit PreT: ECSE_2413; dihydropyrimidine dehydrogenase (NAD+) subunit PreA: ECSE_2414.
5,6-Dihydrouracil <=> 3-Ureidopropionate. 5,6-Dihydrouracil + H2O <=> 3-Ureidopropionate (R02269, EC 3.5.2.2). Catalysed by dihydropyrimidinase: ECSE_3137.
4-Aminobutyraldehyde => 4-Aminobutanoate. 4-Aminobutyraldehyde + NAD+ + H2O <=> 4-Aminobutanoate + NADH + H+ (R02549, EC 1.2.1.19). Catalysed by aminobutyraldehyde dehydrogenase: ECSE_1526.
1,3-Diaminopropane => 3-Aminopropanal. 1,3-Diaminopropane + Oxygen + H2O <=> 3-Aminopropanal + Ammonia + Hydrogen peroxide (R03139, EC 1.4.3.21). Catalysed by primary-amine oxidase: ECSE_1471.

Compounds on the reference map, across all species
Acetyl-CoA; L-Aspartate; Malonyl-CoA; beta-Alanine; Propanoyl-CoA; Uracil; L-Histidine; 3-Oxopropanoate; Spermidine; 4-Aminobutanoate; Malonate; Carnosine; 5,6-Dihydrouracil; 4-Aminobutyraldehyde; Spermine; Propynoate; Pantothenate; Propenoyl-CoA; 1,3-Diaminopropane; 3-Hydroxypropanoate; N-Acetyl-beta-alanine; beta-Alanyl-N(pi)-methyl-L-histidine; beta-Alanyl-CoA; 3-Ureidopropionate; D-4'-Phosphopantothenate; Quinolinate; beta-Alanyl-L-arginine; beta-Alanyl-L-lysine; 3-Aminopropanal; 3-Hydroxypropionyl-CoA; beta-Nitropropanoate; 3-Aminopropiononitrile

Related pathways
Fatty acid biosynthesis; Pyrimidine metabolism; Alanine, aspartate and glutamate metabolism; Arginine and proline metabolism; Cyanoamino acid metabolism; Propanoate metabolism; Pantothenate and CoA biosynthesis
